A KEGG organism pathway
Organism: Methanothermobacter sp. KEPCO-1 (Prokaryotes > Archaea > Methanobacteriota > Methanothermobacter)
Projected from a reference pathway through KEGG orthologs, so not all of it need apply to this organism.
Only part of this genome's gene assignments is listed here.

Genes:
xth (FVF72_01240): exodeoxyribonuclease III [K01142; EC 3.1.11.2]
fen (FVF72_03460): flap endonuclease-1 [K04799; EC 3.1.-.-]
pcn (FVF72_05015): proliferating cell nuclear antigen [K04802]
FVF72_01470: DHH family phosphoesterase [K07462; EC 3.1.-.-]
FVF72_04485: DHH family phosphoesterase [K07462; EC 3.1.-.-]

Name of this pathway: Base excision repair - Methanothermobacter sp. KEPCO-1
KEGG pathway metk03410
Class: Genetic Information Processing > Replication and repair
